Carbon fixation pathways in prokaryotes - Bartonella sp. JB15
KEGG pathway bart00720
Organism: Bartonella sp. JB15 (Prokaryotes > Bacteria > Alphaproteobacteria > Bartonella)
The steps and any description are KEGG's general ones. This genome's genes are matched to them by orthology.
Class: Metabolism > Energy metabolism

Reactions:
  Fumarate <=> (S)-Malate. (S)-Malate <=> Fumarate + H2O (R01082, EC 4.2.1.2). Catalysed by fumarate hydratase, class II: BJB15x_010060.
  Pyruvate => Phosphoenolpyruvate. ATP + Pyruvate + Orthophosphate <=> AMP + Phosphoenolpyruvate + Diphosphate (R00206, EC 2.7.9.1). Catalysed by pyruvate, orthophosphate dikinase: BJB15x_002280.
  Oxaloacetate => (S)-Malate. (S)-Malate + NAD+ <=> Oxaloacetate + NADH + H+ (R00342, EC 1.1.1.37). Catalysed by malate dehydrogenase: BJB15x_012120.

Other genes on the map:
  BJB15x_011470: succinate dehydrogenase subunit
  BJB15x_011460: succinate dehydrogenase subunit
  BJB15x_011490: succinate dehydrogenase subunit
